295405.11 (emmamglass/PATHGENN): Reactions with no subsystem
Organism: Bacteroides fragilis YCH46
93 reactions and 186 genes.
Identifiers like afla:FHG64_01435 are KEGG genes, often of other species, which seem to stand in for this genome's matching genes.

1. N-Acetylmuramoyl-Ala amidohydrolase (rxn02875_c), EC 3.5.1.28
   N-Acetylmuramoyl-Ala + H2O ⇌ N-Acetyl-D-muramoate + L-Alanine  (cytosol)
   Genes: afla:FHG64_01435 or bfr:BF2770 or gmc:GY4MC1_0317 or bfr:BF3546 or aap:NT05HA_0610 or bfr:BF3823 or spsy:AZE41_12685 or agd:FRZ59_04470 or btm:MC28_4469 or ssr:SALIVB_1124 or asm:MOUSESFB_0218 or cth:Cthe_0605 or aso:SFBmNL_00249 or bst:GYO_0252 or hals:D7D81_17375

2. Protein biosynthesis (protein_rxn)
   0.5 L-Alanine + 0.25 L-Arginine + 0.5 L-Asparagine + 0.5 L-Aspartate + 0.05 L-Cysteine + 0.25 L-Glutamine + 0.5 L-Glutamate + 0.5 Glycine + 0.05 L-Histidine + 0.5 L-Isoleucine + 0.5 L-Leucine + 0.5 L-Lysine + 0.25 L-Methionine + 0.5 L-Phenylalanine + 0.25 L-Proline + 0.5 L-Serine + 0.5 L-Threonine + 0.05 L-Tryptophan + 0.25 L-Tyrosine + 0.5 L-Valine + H2O + 20 ATP → Protein biosynthesis + 20 ADP + 20 Phosphate  (cytosol)

3. Biomass Reaction (biomass_GmNeg)
   0.4 Protein biosynthesis + 0.15 RNA transcription + 0.05 DNA replication + 0.05 Lipid + 0.2 Cofactor Pool + 20 H2O + 20 ATP → Biomass + 20 ADP + 20 Phosphate  (cytosol)

4. Nicotinate Nucleotide Pyrophosphate Phosphoribosyltransferase Carboxylating (rxn31437_c)
   5 PRPP + 3 Quinolinate + H+ → 13 CO + 6 PPi + 3 Nicotinate ribonucleotide  (cytosol)
   Genes: bfr:BF1469

5. 2-dehydro-L-idonate:NADP+ 5-oxidoreductase (rxn15833_c), EC 1.1.1.274
   2-Dehydro-D-galactonate + NADP ⇌ 2,5-diketo-D-gluconate + NADPH + H+  (cytosol)
   Genes: sanw:G7063_02370 or bfg:BF638R_2183 or mik:FOE78_04170

6. ATP:N-acetyl-D-hexosamine 1-phosphotransferase (rxn15880_c), EC 2.7.1.162
   N-Acetyl-D-hexosamine + ATP ⇌ 2-acetamido-2-deoxy-1-O-phosphonato-alpha-D-glucopyranose + ADP + H+  (cytosol)
   Genes: blm:BLLJ_1622

7. GDP-mannose:D-Glc-beta-(1->4)-Glc-alpha-1-diphospho-ditrans,octacis-undecaprenol 3-alpha-mannosyltransferase (rxn16581_c), EC 2.4.1.252
   D-Glc-beta-(1->4)-Glc-alpha-1-diphospho-ditrans,octacis-undecaprenol + GDP-mannose ⇌ GDP + D-Man-alpha-(1->3)-D-Glc-beta-(1->4)-D-Glc-alpha-1-diphospho-ditrans,octacis-undecaprenol  (cytosol)
   Genes: mmb:Mmol_1788

8. 2-oxoglutarate synthase (rxn31312_c), EC 1.2.7.3
   Succinyl-CoA + CO2 + H+ + Reducedferredoxin ⇌ CoA + 2-Oxoglutarate + Oxidizedferredoxin  (cytosol)
   Genes: bfr:BF1646 or cex:CSE_02150 or bfr:BF1645 or phy:AJ81_02945 or bfr:BF1648 or bfr:BF4440 or bfr:BF4441 or bfr:BF1649

9. (FeFe)-hydrogenase (rxn35454_c), EC 1.12.7.2, 1.12.99.-
   2 H+ + 2 Reducedferredoxin ⇌ 2 Oxidizedferredoxin + H2  (cytosol)
   Genes: ctc:CTC_02417 or mfo:Metfor_0144 or atm:ANT_22050

10. O3-Acetyl-L-serine acetate-lyase (adding hydrogen sulfide) (rxn33241_c), EC 2.5.1.47, 2.5.1.49
   O-Acetyl-L-serine + H2S2O3 + trdrd ⇌ Acetate + Sulfite + L-Cysteine + H+ + trdox  (cytosol)
   Genes: bfr:BF3545 or bfr:BF3430 or pfla:Pflav_073950 or bfr:BF4576 or bfr:BF1406 or bfr:BF0991

11. Hydrogen Sulfide Nadp Oxidoreductase (rxn31408_c)
   3 H2O + NADP + H2S ⇌ NADPH + 5 H+ + Sulfite  (cytosol)
   Genes: hhf:E2K99_05315 or vig:BKP57_10265 or azc:AZC_1828 or rpc:RPC_0660

12. UDP-N-acetyl-D-glucosamine:protein-O-beta-N-acetyl-D-glucosaminyl transferase (rxn16520_c), EC 2.4.1.255
   [Protein]-L-serine + UDP-N-acetylglucosamine ⇌ UDP + [Protein]-3-O-(N-acetyl-D-glucosaminyl)-L-serine  (cytosol)
   Genes: puf:UFO1_2904 or kma:B9H00_16455 or cyp:PCC8801_3267

13. [enzyme]-S-sulfanylcysteine:tRNA-uridine sulfurtransferase(ATP-hydrolysing) (rxn14132_c), EC 2.8.1.4
   tRNA uridine + C15812 + ATP ⇌ tRNA containing s2U + C15811 + PPi + AMP  (cytosol)
   Genes: bfr:BF1407 or bfr:BF4001 or bfb:VU15_00415

14. Purine-Nucleoside:Phosphate Ribosyltransferase (rxn01684_c), EC 2.4.2.1
   Purine + Ribose 1-phosphate → Nebularine + Phosphate  (cytosol)
   Genes: bfr:BF3453

15. (S)-2-Acetolactate pyruvate-lyase (carboxylating) (rxn34626_c), EC 2.2.1.6
   2-Hydroxyethyl-ThPP + Pyruvate ⇌ TPP + (2S)-2-hydroxy-2-methyl-3-oxobutanoate  (cytosol)
   Genes: bfr:BF3761 or bfr:BF3762

16. (S)-2-Aceto-2-hydroxybutanoate pyruvate-lyase (carboxylating) (rxn31792_c), EC 2.2.1.6
   2-Oxobutyrate + 2-Hydroxyethyl-ThPP ⇌ 2-Aceto-2-hydroxybutanoate + TPP  (cytosol)
   Genes: bfr:BF3761 or bfr:BF3762

17. 2-Acetolactate pyruvate-lyase (carboxylating) (rxn33391_c), EC 2.2.1.6
   Pyruvate + 2-Hydroxyethyl-ThPP ⇌ TPP + ALCTT  (cytosol)
   Genes: bfr:BF3761 or bfr:BF3762

18. Histidinol dehydrogenase (rxn28381_c), EC 1.1.1.23
   H2O + 2 NAD + L-Histidinol ⇌ 2 NADH + 3 H+ + L-Histidine  (cytosol)
   Genes: tpi:TREPR_3204 or bfr:BF3189

19. dTDPglucose 4-epimerase (rxn32605_c), EC 5.1.3.2
   dTDPglucose ⇌ dTDP-galactose  (cytosol)
   Genes: bfr:BF2592 or fcr:HYN56_01755 or bvs:BARVI_07710 or bic:LMTR13_10810 or dsx:GD604_01460

20. tRNA-guanine:queuine tRNA-ribosyltransferase (rxn06485_c), EC 2.4.2.29
   Base Q + tRNA guanine ⇌ tRNA queuine + Guanine  (cytosol)
   Genes: psf:PSE_3210 or bfr:BF2303

21. Se-Adenosylselenohomocysteine hydrolase (rxn03378_c), EC 3.3.1.1
   Se-Adenosylselenohomocysteine + H2O ⇌ Selenohomocysteine + Adenosine  (cytosol)
   Genes: bfr:BF4468

22. Pled (rxn26310_c), EC 2.7.7.65
   2 GTP ⇌ cdiGMP + 2 PPi + 2 H+  (cytosol)
   Genes: mfz:AOB57_012800 or sphn:BV902_20090 or mpc:Mar181_1915 or stha:NCTC11429_05170 or sbx:CA265_01480 or deu:DBW_2914 or gba:J421_2715 or pcm:AY601_2202 or kst:KSMBR1_1896 or caby:Cabys_1654 or jaz:YQ44_17620 or nap:C3L23_00405 or sua:Saut_1873 or pep:AQ505_20000 or fln:FLA_1421 or pek:FFJ24_001360 or cad:Curi_c28900 or tjr:TherJR_1765

23. Phosphodiesterase (Misleading) (rxn26073_c), EC 3.1.4.52
   H2O + cdiGMP ⇌ 5'-Phosphoguanylyl(3'->5')guanosine + H+  (cytosol)
   Genes: vqi:CCZ37_04540

24. Fructokinase (rxn33497_c), EC 2.7.1.1, 2.7.1.4
   ATP + D-Fructose ⇌ ADP + H+ + D-fructose-6-phosphate  (cytosol)
   Genes: bfr:BF2523 or bme:BMEI1779 or bfr:BF3340 or bfr:BF0171

25. Cytochrome C Oxidase (rxn33884_c), EC 1.7.2.1, 1.9.3.1
   O2 + 4 H+ + 4 Cytochrome c2+ ⇌ 2 H2O + 4 Cytochrome c3+  (cytosol)
   Genes: hhy:Halhy_4875 or buz:AYM40_01460 or bgo:BM43_1044 or bue:BRPE67_ACDS02010 or bul:BW21_3430

26. Alpha-Amylase, Amy3, Putative / 1,4-Alpha-D-Glucan Glucanohydrolase, Putative (rxn31228_c), EC 3.2.1.1
   Starch ⇌ Dextrin  (cytosol)
   Genes: bfr:BF1000 or gct:GC56T3_2854 or bfr:BF3209

27. Glycodeoxycholate amidohydrolase (rxn03094_c), EC 3.5.1.24
   Glycodeoxycholate + H2O ⇌ Deoxycholate + Glycine  (cytosol)
   Genes: adp:NCTC12871_00060

28. Taurodeoxycholate amidohydrolase (rxn03095_c), EC 3.5.1.24
   Taurodeoxycholate + H2O ⇌ Taurine + Deoxycholate  (cytosol)
   Genes: adp:NCTC12871_00060

29. 3'(2'),5'-BISPHOSPHATE-NUCLEOTIDASE-RXN (rxn32810_c), EC 3.1.3.7
   Adenosine 3-5-bisphosphate + H2O → Phosphate + AMP  (cytosol)
   Genes: bfr:BF1665 or bfr:BF3900 or dat:HRM2_10850 or kst:KSMBR1_2007

30. Cyanoglycoside glucohydrolase (rxn32425_c), EC 3.2.1.21
   Cyanoglycoside + H2O ⇌ Cyanohydrin + D-Glucose  (cytosol)
   Genes: bfr:BF3064 or bfg:BF638R_0396 or bfr:BF0841 or bis:DXK01_002960 or bfr:BF0330 or bfr:BF0940 or dun:FDZ78_00815 or bfr:BF0832 or ttu:TERTU_3750 or bfs:BF9343_2818 or salh:HMF8227_00894 or bfr:BF4372

31. B-Galactosidase (rxn29965_c), EC 3.2.1.108, 3.2.1.23
   D-Glucose + Galactose → LACT + H2O  (cytosol)
   Genes: fgl:EM308_03155 or bfr:BF3375 or alus:STSP2_02529 or tsc:TSC_c19250 or ttf:THTE_2820 or ttj:TTHB032 or lrs:PX52LOC_03356 or alus:STSP2_02465 or pgs:CPT03_12245 or bfr:BF3244 or ctx:Clo1313_2861 or bfr:BF1664 or bfr:BF0929 or bfr:BF0380 or bfr:BF0192 or bfr:BF0736 or pmw:B2K_29645 or luo:HHL09_23130 or bfr:BF0030 or vbl:L21SP4_02132 or grc:GI584_08315 or bfr:BF1738

32. ATP:adenylylsulfate 3'-phosphotransferase (rxn03372_c), EC 2.7.1.25
   Adenylylselenate + ATP ⇌ 3'-Phosphoadenylylselenate + ADP + H+  (cytosol)
   Genes: bfr:BF1667 or alus:STSP2_00020 or bbt:BBta_6984 or taz:TREAZ_1731 or aol:S58_11700 or fer:FNB15_04195

33. 4-amino-4-deoxy-alpha-L-arabinopyranosyl ditrans,octacis-undecaprenyl phosphate:KDO2-lipid A 4-amino-4-deoxy-alpha-L-arabinopyranosyltransferase (rxn16623_c), EC 2.4.2.43
   kdo2-lipid a + Undecaprenyl phosphate alpha-L-Ara4N ⇌ alpha-Kdo-(2->4)-alpha-Kdo-(2->6)-[4-P-L-Ara4N]-lipid A + (2Z,6Z,10Z,14Z,18Z,22Z,26Z,30Z,34E,38E)-3,7,11,15,19,23,27,31,35,39,43-undecamethyltetratetraconta-2,6,10,14,18,22,26,30,34,38,42-undecaen-1-yl phosphate  (cytosol)
   Genes: alm:AO498_13515 or dsa:Desal_2867 or oaq:DZC78_05535

34. UDP-glucose:ditrans,octacis-undecaprenyl-phosphate glucose phosphotransferase (rxn16485_c), EC 2.7.8.31
   (2Z,6Z,10Z,14Z,18Z,22Z,26Z,30Z,34E,38E)-3,7,11,15,19,23,27,31,35,39,43-undecamethyltetratetraconta-2,6,10,14,18,22,26,30,34,38,42-undecaen-1-yl phosphate + UDP-glucose ⇌ alpha-D-Glucopyranosyl-diphospho-ditrans,octacis-undecaprenol + UMP  (cytosol)
   Genes: btho:Btheta7330_02882 or bfs:BF9343_2695 or bic:LMTR13_09660 or bbt:BBta_1068

35. Undecaprenyl Phosphate-Alpha-L-Ara4N Transferase (rxn22826_c), EC 2.4.2.43
   Lipid IV(A) + Undecaprenyl phosphate alpha-L-Ara4N ⇌ Lipid IIA + (2Z,6Z,10Z,14Z,18Z,22Z,26Z,30Z,34E,38E)-3,7,11,15,19,23,27,31,35,39,43-undecamethyltetratetraconta-2,6,10,14,18,22,26,30,34,38,42-undecaen-1-yl phosphate  (cytosol)
   Genes: alm:AO498_13515 or dsa:Desal_2867 or oaq:DZC78_05535

36. Undecaprenyl Phosphate-Alpha-L-Ara4N Transferase (rxn22827_c), EC 2.4.2.43
   kdo2-lipid iva + Undecaprenyl phosphate alpha-L-Ara4N ⇌ 4'-alpha-L-Ara4N-alpha-KDO-(2->4)-alpha-KDO-(2->6)-lipid IVA + (2Z,6Z,10Z,14Z,18Z,22Z,26Z,30Z,34E,38E)-3,7,11,15,19,23,27,31,35,39,43-undecamethyltetratetraconta-2,6,10,14,18,22,26,30,34,38,42-undecaen-1-yl phosphate  (cytosol)
   Genes: alm:AO498_13515 or dsa:Desal_2867 or oaq:DZC78_05535

37. Monocarboxylic acid amide amidohydrolase (rxn06522_c), EC 3.5.1.4
   Monocarboxylic acid amide + H2O ⇌ NH3 + Carboxylic acid  (cytosol)
   Genes: lagg:B0E33_10030 or vei:Veis_0353

38. Udp-N-Acetyl-D-Galactosamine:D-Glucuronyl-N-Acetyl-1,3-Beta-D-Galactosaminylproteoglycan Beta-1,4-N-Acetylgalactosaminyltransferase (rxn06741_c), EC 2.4.1.175
   D-Glucuronyl-N-acetyl-1,3-beta-D-galactosaminylproteoglycan + UDP-N-acetyl-D-galactosamine ⇌ N-Acetyl-beta-D-galactosaminyl-1,4-beta-D-glucuronyl-N-acetyl-1,3- beta-D-galactosaminylproteoglycan + UDP  (cytosol)
   Genes: aym:YM304_30210 or this:HZT40_01845 or ag:BAC00523 or this:HZT40_01820

39. Melibiose Galactohydrolase (Glc-A) (rxn34775_c)
   H2O + Melibiose ⇌ Galactose + ALPHA-D-GLUCOSE  (cytosol)
   Genes: bfr:BF0287 or bfr:BF4391 or bfr:BF0550 or bfr:BF1485 or sphn:BV902_06600

40. 4-O-beta-D-mannopyranosyl-D-glucopyranose:phosphate alpha-D-mannosyltransferase (rxn16788_c), EC 2.4.1.281
   D-Mannose1-phosphate + ALPHA-D-GLUCOSE → (Glc)1 (Man)1 + Phosphate  (cytosol)
   Genes: rmr:Rmar_2440 or bfr:BF0847

41. 2-Propyn-1-al:NAD+ oxidoreductase (rxn32956_c), EC 1.2.1.3
   2-Propyn-1-al + H2O + NAD ⇌ Propynoate + NADH + 2 H+  (cytosol)
   Genes: sld:T261_0279

42. NADH:(quinone-acceptor) oxidoreductase (rxn06429_c), EC 1.6.5.2
   Vitamin K + NADH + H+ ⇌ Reduced Vitamin K + NAD  (cytosol)
   Genes: saci:Sinac_3880

43. Cellobiose 2-epimerase (rxn15206_c), EC 5.1.3.11
   beta-Cellobiose ⇌ D-Glucosyl-D-mannose  (cytosol)
   Genes: bfr:BF0849

44. Udp Glucose Nad 6 Oxidoreductase (rxn31394_c)
   H2O + NAD + UDP-glucose → NADH + 4 H+ + UDPglucuronate  (cytosol)
   Genes: bfr:BF3920 or bfr:BF2297 or bfr:BF1839

45. Alpha-D-Glucuronate:N-Acetyl-Beta-D-Galactosaminyl-(1->4)-Beta-D-Glucuronosyl-Proteoglycan 3-Beta-Glucuronosyltransferase (rxn07241_c), EC 2.4.1.226
   N-Acetyl-beta-D-galactosaminyl-(1->4)-beta-D- glucuronosylproteoglycan + UDPglucuronate ⇌ beta-D-Glucuronosyl-(1->3)-N-acetyl-beta-D-galactosaminyl-(1->4)- beta-D-glucuronosylproteoglycan + UDP  (cytosol)
   Genes: aym:YM304_30210 or this:HZT40_01845 or ag:BAC00523 or this:HZT40_01820

46. Dihydrolipoamide Dehydrogenase (rxn38078_c), EC 1.8.1.4
   Dihydrolipoamide + NAD ⇌ NADH + H+ + Lipoamide  (cytosol)
   Genes: bfr:BF0024 or bfr:BF1618

47. 3-Methyl-2-Oxobutanoate:Lipoamide Oxidoreductase(Decarboxylating And Acceptor-2-Methylpropanoylating) (rxn30541_c), EC 1.2.4.4
   Lipoamide + H+ + 3-Methyl-2-oxobutanoate → S-(2-Methylpropionyl)-dihydrolipoamide + CO2  (cytosol)
   Genes: sta:STHERM_c19760 or stq:Spith_2022 or bfr:BF1622

48. 2-oxoisovalerate dehydrogenase, putative / 3-methyl-2-oxobutanoate dehydrogenase, putative / branched-chain alpha-keto acid dehydrogenase E1 alpha subunit, putative (rxn31250_c), EC 1.2.4.4
   2-Oxo-3-methylvalerate + H+ + Lipoamide ⇌ S-(2-Methylbutanoyl)-dihydrolipoamide + CO2  (cytosol)
   Genes: sta:STHERM_c19760 or stq:Spith_2022 or bfr:BF1622

49. biotin carboxylase (rxn34708_c), EC 6.3.4.14
   ATP + H2CO3 + Holo-[carboxylase] ⇌ Carboxybiotin-carboxyl-carrier protein + ADP + Phosphate + H+  (cytosol)
   Genes: bfr:BF1612 or bfr:BF3529

50. CTP:tRNA cytidylyltransferase (rxn16221_c), EC 2.7.7.72
   tRNA with a 3' cytidine + CTP ⇌ tRNA with a 3' CC + PPi + H+  (cytosol)
   Genes: dba:Dbac_1254 or gfo:GFO_2283

51. ATP:tRNA adenylyltransferase (rxn16223_c), EC 2.7.7.72
   tRNA with a 3' CC + ATP ⇌ tRNA with a 3' CCA end + PPi + H+  (cytosol)
   Genes: dba:Dbac_1254 or gfo:GFO_2283

52. Atp:L-Selenomethione S-Adenosyltransferase (rxn03264_c), EC 2.5.1.6
   H2O + ATP + Selenomethionine ⇌ Se-Adenosylselenomethionine + Phosphate + PPi + H+  (cytosol)
   Genes: bfr:BF0061

53. tRNA containing 5-carboxymethylaminomethyl-2-thiouridine:oxygenoxidoreductase (rxn13976_c), EC 1.5.3.-
   tRNA containing cnm5s2U + H2O + O2 ⇌ tRNA containing 5-aminomethyl-2-thiouridine + H2O2 + Glyoxalate  (cytosol)
   Genes: shd:SUTH_02364

54. S-adenosyl-L-methionine:tRNA 5-methylaminomethyl-2-thiouridinemethyltransferase (rxn14216_c), EC 2.1.1.61
   tRNA containing 5-aminomethyl-2-thiouridine + S-Adenosyl-L-methionine ⇌ tRNA containing 5-methylaminomethyl-2-thiouridylate + S-Adenosyl-homocysteine + H+  (cytosol)
   Genes: shd:SUTH_02364

55. rxn03282 (rxn03282_c), EC 1.1.1.1
   5beta-Cholestane-3alpha,7alpha,26-triol + NAD ⇌ NADH + H+ + 3alpha,7alpha-Dihydroxy-5beta-cholestan-26-al  (cytosol)
   Genes: bfr:BF1290

56. 3alpha,7alpha-Dihydroxy-5beta-cholestan-26-al:NAD+ oxidoreductase (rxn33557_c), EC 1.2.1.3
   3alpha,7alpha-Dihydroxy-5beta-cholestan-26-al + H2O + NAD ⇌ 3alpha,7alpha-Dihydroxy-5beta-cholestanate + NADH + 2 H+  (cytosol)
   Genes: sld:T261_0279

57. glutathione-disulfide reductase (rxn34789_c), EC 1.8.1.7
   NADH + H+ + Oxidized glutathione ⇌ NAD + 2 GSH  (cytosol)
   Genes: llm:llmg_2331

58. 4-(phosphonooxy)threonine:NAD oxidoreductase (rxn11663_c), EC 1.1.1.262
   NAD + 4-(Phosphonooxy)-threonine → NADH + CO2 + 3-Amino-2-oxopropyl phosphate  (cytosol)
   Genes: bfr:BF1080

59. GDP-mannose:GlcA-beta-(1->2)-D-Man-alpha-(1->3)-D-Glc-beta-(1->4)-D-Glc-alpha-1-diphospho-ditrans,octacis-undecaprenol 4-beta-mannosyltransferase (rxn16582_c), EC 2.4.1.251
   D-GlcA-beta-(1->2)-D-Man-alpha-(1->3)-D-Glc-beta-(1->4)-D-Glc-alpha-1-diphospho-ditrans,octacis-undecaprenol + GDP-mannose ⇌ D-Man-beta-(1,4)- GlcA-beta-(1,2)-D-Man-alpha-(1,3)-D-Glc-beta-(1,4)-Glc-alpha-1-diphosphoundecaprenol + GDP  (cytosol)
   Genes: mik:FOE78_04005 or bvs:BARVI_07010

60. Glucose 6-Phosphate Dehydrogenase (G6P-A) (rxn35355_c), EC 1.1.1.49
   NADP + 6-O-phosphonato-alpha-D-glucopyranose ⇌ NADPH + H+ + 6-phospho-D-glucono-1-5-lactone  (cytosol)
   Genes: bfr:BF1854

61. Aconitate Hydratase, Glyoxysome (rxn35518_c), EC 4.2.1.3
   Citrate ⇌ Isocitrate  (cytosol)
   Genes: bfr:BF3755

62. R05617_c (rxn31476_c)
   37 1-4-Dihydroxy-2-naphthoate + 14 Farnesylfarnesylgeraniol ⇌ 27 CO2 + 14 PPi + 135 H+ + 47 2dmmq7  (cytosol)
   Genes: bfr:BF3710

63. 1.3.1.10-RXN (rxn37889_c), EC 1.3.1.104, 1.3.1.39
   Acyl-[acyl-carrier protein] + NADP ⇌ trans-2,3-Dehydroacyl-[acyl-carrier protein] + NADPH + H+  (cytosol)
   Genes: bfr:BF0972

64. Methanol Hydrogen Peroxide Oxidoreductase (rxn31397_c), EC 1.11.1.21, 1.11.1.6, 1.11.1.7
   H2O2 + Methanol → Formaldehyde + 2 H2O  (cytosol)
   Genes: bfr:BF1245

65. Protein N6 Octanoyl Lysine Sulfur Sulfurtransferase (rxn31528_c)
   2 S + S-Adenosyl-L-methionine + Protein N6-(octanoyl)lysine ⇌ L-Methionine + H+ + 5'-Deoxyadenosine + Protein N6-(lipoyl)lysine  (cytosol)
   Genes: bfr:BF0976

66. R05659 (rxn15544_c)
   2-Inosose → D-2,3-Diketo 4-deoxy-epi-inositol + H2O  (cytosol)
   Genes: tez:BKM78_09430

67. glycerol-3-phosphate acyltransferase (C14:0) (rxn08547_c), EC 2.3.1.15
   Glycerol-3-phosphate + Myristoyl-ACP → 1-tetradecanoyl-sn-glycerol 3-phosphate + ACP  (cytosol)

68. 1-tetradecanoyl-sn-glycerol 3-phosphate O-acyltransferase (n-C14:0) (rxn08084_c), EC 2.3.1.51
   1-tetradecanoyl-sn-glycerol 3-phosphate + H+ + Myristoyl-ACP → 1,2-ditetradecanoyl-sn-glycerol 3-phosphate + ACP  (cytosol)

69. CDP-diacylglycerol synthetase (n-C14:0) (rxn08307_c), EC 2.7.7.41
   CTP + 1,2-ditetradecanoyl-sn-glycerol 3-phosphate → CDP-1,2-ditetradecanoylglycerol + PPi + H+  (cytosol)

70. Phosphatidylglycerol synthase (n-C14:0) (rxn09109_c), EC 2.7.8.5
   Glycerol-3-phosphate + CDP-1,2-ditetradecanoylglycerol → CMP + Phosphatidylglycerophosphate ditetradecanoyl  (cytosol)

71. Lipid composition (lipid_rxn)
   0.005 Phosphatidylglycerophosphate ditetradecanoyl + 0.005 Phosphatidylglycerophosphate dihexadecanoyl + 0.005 Phosphatidylglycerol dioctadecanoyl + 0.005 Diglucosyl-1,2 dimyristoylglycerol + 0.005 Monoglucosyl-1,2 dimyristoylglycerol + 0.005 Diglucosyl-1,2 dipalmitoylglycerol + 0.005 Monoglucosyl-1,2 dipalmitoylglycerol → Lipid  (cytosol)

72. Phosphatidate phosphatase (n-C14:0) (rxn09063_c), EC 3.1.3.4
   H2O + 1,2-ditetradecanoyl-sn-glycerol 3-phosphate → 1,2-Diacyl-sn-glycerol ditetradecanoyl + Phosphate + H+  (cytosol)

73. myristoyl-UDP-glucosyltransferase (monoglucosyl) (rxn10281_c)
   UDP-glucose + 1,2-Diacyl-sn-glycerol ditetradecanoyl → UDP + Monoglucosyl-1,2 dimyristoylglycerol  (cytosol)

74. myristoyl-UDP-glucosyltransferase (diglucosyl) (rxn10272_c)
   UDP-glucose + Monoglucosyl-1,2 dimyristoylglycerol → UDP + Diglucosyl-1,2 dimyristoylglycerol  (cytosol)

75. RNA transcription (rna_rxn)
   0.5 CTP + 0.5 UTP + 2 ATP + 0.5 GTP + H2O → RNA transcription + 2 ADP + 2 Phosphate + PPi  (cytosol)

76. DNA replication (dna_rxn)
   dATP + 0.5 dCTP + TTP + 0.5 dGTP + 4 ATP + H2O → DNA replication + 4 ADP + 4 Phosphate + PPi  (cytosol)

77. ubiquinol:O2 oxidoreductase (rxn16346_c), EC 1.10.3.10, 1.10.3.11
   O2 + 2 QH2 → 2 H2O + 2 Q  (cytosol)

78. Glycerol-3-Phosphate: Acyl-Coa Acyltransferase (16:0) (rxn10202_c), EC 2.3.1.15
   H+ + Glycerol-3-phosphate + Palmitoyl-CoA → CoA + 1-hexadecanoyl-sn-glycerol 3-phosphate  (cytosol)

79. palmitoyl-1-acylglycerol-3-phosphate O-acyltransferase (rxn10211_c), EC 2.3.1.51
   1-hexadecanoyl-sn-glycerol 3-phosphate + Palmitoyl-CoA → 1,2-dihexadecanoyl-sn-glycerol 3-phosphate + CoA  (cytosol)

80. CDP-diacylglycerol synthetase (n-C16:0) (rxn08309_c), EC 2.7.7.41
   CTP + 1,2-dihexadecanoyl-sn-glycerol 3-phosphate → PPi + H+ + CDP-1,2-dihexadecanoylglycerol  (cytosol)

81. Phosphatidylglycerol synthase (n-C16:0) (rxn09111_c), EC 2.7.8.5
   CDP-1,2-dihexadecanoylglycerol + Glycerol-3-phosphate → CMP + Phosphatidylglycerophosphate dihexadecanoyl  (cytosol)

82. Phosphatidate phosphatase (n-C16:0) (rxn09065_c), EC 3.1.3.4
   H2O + 1,2-dihexadecanoyl-sn-glycerol 3-phosphate → Phosphate + H+ + 1,2-Diacyl-sn-glycerol dihexadecanoyl  (cytosol)

83. palmitoyl-UDP-glucosyltransferase (monoglucosyl) (rxn10280_c)
   1,2-Diacyl-sn-glycerol dihexadecanoyl + UDP-glucose → UDP + Monoglucosyl-1,2 dipalmitoylglycerol  (cytosol)

84. palmitoyl-UDP-glucosyltransferase (diglucosyl) (rxn10271_c)
   Monoglucosyl-1,2 dipalmitoylglycerol + UDP-glucose → Diglucosyl-1,2 dipalmitoylglycerol + UDP  (cytosol)

85. Cofactor Pool (cofactor_rxn)
   0.005 BIOT + 0.005 PAN + 0.005 Pyridoxol + 0.005 Folate + 0.005 Nicotinamide + 0.005 ABEE + 0.005 Riboflavin + 0.005 Thiamin + 0.005 Co2+ + 0.005 Mn2+ + 0.005 Mg + 0.005 Na+ + 0.005 Ca2+ + 0.005 Fe2+ + 0.005 K+ + 0.005 Cl- + 0.005 Acetyl-CoA + 0.0005 CoA + 0.0005 FAD + 0.005 NAD + 0.005 NADH + 0.005 NADP + 0.005 NADPH + 0.005 ATP + 0.005 ADP + 0.5 Phosphate + 0.005 PPi + 0.005 GTP + 0.005 GDP → Cofactor Pool  (cytosol)

86. FA_Synth (rxn30666_c)
   H2O + 7 ATP + 14 NADPH + 8 Acetyl-CoA + 6 H+ → 14 NADP + 7 ADP + 7 Phosphate + 8 CoA + Palmitate  (cytosol)

87. fatty-acyl-CoA synthase (n-C18:0CoA) (rxn09427_c)
   2 NADPH + 3 H+ + Malonyl-CoA + Palmitoyl-CoA → H2O + 2 NADP + CoA + CO2 + strcoa  (cytosol)

88. stearoyl-1-acylglycerol-3-phosphate O-acyltransferase (rxn10213_c), EC 2.3.1.51
   strcoa + 1-octadecanoyl-sn-glycerol 3-phosphate + H+ → 1,2-dioctadecanoyl-sn-glycerol 3-phosphate + CoA  (cytosol)

89. CDP-diacylglycerol synthetase (n-C18:0) (rxn08311_c), EC 2.7.7.41
   CTP + 1,2-dioctadecanoyl-sn-glycerol 3-phosphate → PPi + H+ + CDP-1,2-dioctadecanoylglycerol  (cytosol)

90. Phosphatidylglycerol synthase (n-C18:0) (rxn09113_c), EC 2.7.8.5
   CDP-1,2-dioctadecanoylglycerol + Glycerol-3-phosphate → Phosphatidylglycerophosphate dioctadecanoyl + CMP  (cytosol)

91. phosphatidylglycerol phosphate phosphatase (n-C18:0) (rxn09106_c), EC 3.1.3.27
   H2O + Phosphatidylglycerophosphate dioctadecanoyl → Phosphate + H+ + Phosphatidylglycerol dioctadecanoyl  (cytosol)

92. 4-amino-2-methyl-5-phosphomethylpyrimidine synthetase (rxn08131_c)
   H2O + NAD + AIR → NADH + 2 Formate + 3 H+ + 4-Amino-5-phosphomethyl-2-methylpyrimidine  (cytosol)

93. Hydrogen selenide:NADP+ oxidoreductase (rxn06418_c), EC 1.8.1.2
   3 H2O + 3 NADPH + Selenide → 3 NADP + 10 H+ + Selenite  (cytosol)